Hyphomicrobium-nitrativorans (paromita98/RECONSTRUCTION-OF-GENOME-SCALE-METABOLIC-MODEL): 4-nitrophenol degradation I
Organism: Hyphomicrobium nitrativorans
4 reactions and 6 genes.

reaction | equation | compartment | EC | gene rule | PMID
4-Hydroxymuconic-semialdehyde:NAD+ oxidoreductase | H2O + NAD + 4-Hydroxymuconic semialdehyde => 2 H+ + NADH + Maleylacetate | cytosol | 1.2.1.61 | NC_022997_1_1481139_1479733 or NC_022997_1_2173857_2172448 or NC_022997_1_2432371_2430950 or NC_022997_1_2652127_2653641 | -
3-oxoadipate:NAD+ oxidoreductase | H+ + NADH + Maleylacetate => NAD + 3-Oxoadipate | cytosol | 1.3.1.32 | NC_022997_1_1481145_1479736 or NC_022997_1_2173845_2172439 or NC_022997_1_2652127_2653641 | -
3-oxoadipate:NADP+ oxidoreductase | H+ + NADPH + Maleylacetate => NADP + 3-Oxoadipate | cytosol | 1.3.1.32 | NC_022997_1_1481145_1479736 or NC_022997_1_2173845_2172439 or NC_022997_1_2652127_2653641 | -
maleylacetate reductase | H+ + NADH + 5-Methylmaleylacetate => NAD + 2-Methyl-3-oxoadipate | cytosol | 1.3.1.32 | NC_022997_1_1481145_1479736 or NC_022997_1_2173845_2172439 or NC_022997_1_2652127_2653641 | -